AGORA2 Escherichia coli AI27: Fatty acid synthesis
Organism: Escherichia coli AI27
133 reactions and 14 genes.

1. 10-methyl-trans-undec-2-enoyl-ACPNAD+ oxidoreductase (A-specific) (EAR10M11x), EC 1.3.1.9
   10-methyl-trans-undec-2-enoyl-ACP + H+ + NADH => 10-methyl-undecanoyl-ACP + NAD+  (cytosol)
   Genes: ECAI27_RS18065

2. 10-methyl-undecanoyl-ACPmalonyl-[acyl-carrier-protein] C-acyltransferase (decarboxylating) (3OAS10M11), EC 2.3.1.41
   10-methyl-undecanoyl-ACP + H+ + Malonyl-[acyl-carrier protein] => 12-methyl-3-oxo-tridecanoyl-ACP + acyl carrier protein + CO2  (cytosol)
   Genes: ECAI27_RS16255 and ECAI27_RS16275

3. 12-methyl-3-oxo-tridecanoyl-ACPNADP+ oxidoreductase (3OAR12M13), EC 1.1.1.100
   12-methyl-3-oxo-tridecanoyl-ACP + H+ + NADPH <=> 12-methyl-3-hydroxy-tridecanoyl-ACP + NADP+  (cytosol)
   Genes: ECAI27_RS20990 or ECAI27_RS16265

4. Fatty-acyl-ACP synthase (n-C14:0ACP), reversed (FAS140ACPrev)
   acyl carrier protein + CO2 + H2O + Myristoyl-ACP (n-C14:0ACP) + 2 NADP+ => Dodecanoyl-ACP (n-C12:0ACP) + 3 H+ + Malonyl-[acyl-carrier protein] + 2 NADPH  (cytosol)

5. 3-oxoacyl-[acyl-carrier-protein] synthase (n-C14:0) (3OAS140), EC 2.3.1.41
   Dodecanoyl-ACP (n-C12:0ACP) + H+ + Malonyl-[acyl-carrier protein] => 3-Oxotetradecanoyl-[acyl-carrier protein] + acyl carrier protein + CO2  (cytosol)
   Genes: (ECAI27_RS16255 and ECAI27_RS16275) or ECAI27_RS17215

6. 3-oxoacyl-[acyl-carrier-protein] reductase (n-C14:0) (3OAR140), EC 1.1.1.100
   3-Oxotetradecanoyl-[acyl-carrier protein] + H+ + NADPH <=> (R)-3-Hydroxytetradecanoyl-[acyl-carrier protein] + NADP+  (cytosol)
   Genes: ECAI27_RS20990 or ECAI27_RS16265

7. 3-hydroxyacyl-[acyl-carrier-protein] dehydratase (n-C14:0) (3HAD140), EC 4.2.1.59
   (R)-3-Hydroxytetradecanoyl-[acyl-carrier protein] => H2O + trans-Tetradec-2-enoyl-[acyl-carrier protein]  (cytosol)

8. enoyl-[acyl-carrier-protein] reductase (NADH) (n-C14:0) (EAR140x), EC 1.3.1.9
   H+ + NADH + trans-Tetradec-2-enoyl-[acyl-carrier protein] => Myristoyl-ACP (n-C14:0ACP) + NAD+  (cytosol)
   Genes: ECAI27_RS18065

9. 3-oxoacyl-[acyl-carrier-protein] synthase (n-C16:0) (3OAS160), EC 2.3.1.41
   H+ + Malonyl-[acyl-carrier protein] + Myristoyl-ACP (n-C14:0ACP) => 3-Oxohexadecanoyl-[acyl-carrier protein] + acyl carrier protein + CO2  (cytosol)
   Genes: (ECAI27_RS16255 and ECAI27_RS16275) or ECAI27_RS17215

10. 3-oxoacyl-[acyl-carrier-protein] reductase (n-C16:0) (3OAR160), EC 1.1.1.100
   3-Oxohexadecanoyl-[acyl-carrier protein] + H+ + NADPH <=> R-3-hydroxypalmitoyl-[acyl-carrier protein] + NADP+  (cytosol)
   Genes: ECAI27_RS20990 or ECAI27_RS16265

11. 3-hydroxyacyl-[acyl-carrier-protein] dehydratase (n-C16:0) (3HAD160), EC 4.2.1.59
   R-3-hydroxypalmitoyl-[acyl-carrier protein] => H2O + trans-Hexadec-2-enoyl-[acyl-carrier protein]  (cytosol)

12. enoyl-[acyl-carrier-protein] reductase (NADH) (n-C16:0) (EAR160x), EC 1.3.1.9
   H+ + NADH + trans-Hexadec-2-enoyl-[acyl-carrier protein] => NAD+ + Palmitoyl-ACP (n-C16:0ACP)  (cytosol)
   Genes: ECAI27_RS18065

13. 3-oxoacyl-[acyl-carrier-protein] synthase (n-C18:0) (3OAS180), EC 2.3.1.41
   H+ + Malonyl-[acyl-carrier protein] + Palmitoyl-ACP (n-C16:0ACP) => 3-Oxooctadecanoyl-[acyl-carrier protein] + acyl carrier protein + CO2  (cytosol)
   Genes: ECAI27_RS16275 and ECAI27_RS16255

14. 3-oxoacyl-[acyl-carrier-protein] reductase (n-C18:0) (3OAR180), EC 1.1.1.100
   3-Oxooctadecanoyl-[acyl-carrier protein] + H+ + NADPH <=> (R)-3-Hydroxyoctadecanoyl-[acyl-carrier protein] + NADP+  (cytosol)
   Genes: ECAI27_RS20990 or ECAI27_RS16265

15. 3-hydroxyacyl-[acyl-carrier-protein] dehydratase (n-C18:0) (3HAD180), EC 4.2.1.59
   (R)-3-Hydroxyoctadecanoyl-[acyl-carrier protein] => H2O + trans-octadec-2-enoyl-[acyl-carrier protein]  (cytosol)

16. enoyl-[acyl-carrier-protein] reductase (NADH) (n-C18:0) (EAR180x), EC 1.3.1.9
   H+ + NADH + trans-octadec-2-enoyl-[acyl-carrier protein] => NAD+ + Octadecanoyl-ACP (n-C18:0ACP)  (cytosol)
   Genes: ECAI27_RS18065

17. 3-oxoacyl-[acyl-carrier-protein] synthase (n-C10:0) (3OAS100), EC 2.3.1.41
   H+ + Malonyl-[acyl-carrier protein] + Octanoyl-ACP (n-C8:0ACP) => 3-Oxodecanoyl-[acyl-carrier protein] + acyl carrier protein + CO2  (cytosol)
   Genes: (ECAI27_RS16275 and ECAI27_RS16255) or ECAI27_RS17215

18. 3-oxoacyl-[acyl-carrier-protein] reductase (n-C10:0) (3OAR100), EC 1.1.1.100
   3-Oxodecanoyl-[acyl-carrier protein] + H+ + NADPH <=> (R)-3-Hydroxydecanoyl-[acyl-carrier protein] + NADP+  (cytosol)
   Genes: ECAI27_RS20990 or ECAI27_RS16265

19. 3-hydroxyacyl-[acyl-carrier-protein] dehydratase (n-C10:0) (3HAD100), EC 4.2.1.59
   (R)-3-Hydroxydecanoyl-[acyl-carrier protein] => H2O + trans-Dec-2-enoyl-[acyl-carrier protein]  (cytosol)

20. enoyl-[acyl-carrier-protein] reductase (NADH) (n-C10:0) (EAR100x), EC 1.3.1.9
   H+ + NADH + trans-Dec-2-enoyl-[acyl-carrier protein] => Decanoyl-ACP (n-C10:0ACP) + NAD+  (cytosol)
   Genes: ECAI27_RS18065

21. 3-oxoacyl-[acyl-carrier-protein] synthase (n-C12:0) (3OAS120), EC 2.3.1.41
   Decanoyl-ACP (n-C10:0ACP) + H+ + Malonyl-[acyl-carrier protein] => 3-Oxododecanoyl-[acyl-carrier protein] + acyl carrier protein + CO2  (cytosol)
   Genes: (ECAI27_RS16275 and ECAI27_RS16255) or ECAI27_RS17215

22. 3-oxoacyl-[acyl-carrier-protein] reductase (n-C12:0) (3OAR120), EC 1.1.1.100
   3-Oxododecanoyl-[acyl-carrier protein] + H+ + NADPH <=> (R)-3-Hydroxydodecanoyl-[acyl-carrier protein] + NADP+  (cytosol)
   Genes: ECAI27_RS16265 or ECAI27_RS20990

23. 3-hydroxyacyl-[acyl-carrier-protein] dehydratase (n-C12:0) (3HAD120), EC 4.2.1.59
   (R)-3-Hydroxydodecanoyl-[acyl-carrier protein] => H2O + trans-Dodec-2-enoyl-[acyl-carrier protein]  (cytosol)

24. enoyl-[acyl-carrier-protein] reductase (NADH) (n-C12:0) (EAR120x), EC 1.3.1.9
   H+ + NADH + trans-Dodec-2-enoyl-[acyl-carrier protein] => Dodecanoyl-ACP (n-C12:0ACP) + NAD+  (cytosol)
   Genes: ECAI27_RS18065

25. 10-methyl-dodecanoyl-ACPmalonyl-[acyl-carrier-protein] C-acyltransferase (decarboxylating) (3OAS10M12), EC 2.3.1.41
   10-methyl-dodecanoyl-ACP + H+ + Malonyl-[acyl-carrier protein] => 12-methyl-3-oxo-tetra-decanoyl-ACP + acyl carrier protein + CO2  (cytosol)
   Genes: ECAI27_RS16255 and ECAI27_RS16275

26. 12-methyl-3-oxo-tetra-decanoyl-ACPNADP+ oxidoreductase (3OAR12M14), EC 1.1.1.100
   12-methyl-3-oxo-tetra-decanoyl-ACP + H+ + NADPH <=> 12-methyl-3-hydroxy-tetra-decanoyl-ACP + NADP+  (cytosol)
   Genes: ECAI27_RS20990 or ECAI27_RS16265

27. 12-methyl-3-hydroxy-tetra-decanoyl-ACP hydro-lyase (3HAD12M14), EC 4.2.1.59
   12-methyl-3-hydroxy-tetra-decanoyl-ACP => 12-methyl-trans-tetra-dec-2-enoyl-ACP + H2O  (cytosol)

28. 12-methyl-trans-tetra-dec-2-enoyl-ACPNAD+ oxidoreductase (A-specific) (EAR12M14x), EC 1.3.1.9
   12-methyl-trans-tetra-dec-2-enoyl-ACP + H+ + NADH => 12-methyl-tetra-decanoyl-ACP + NAD+  (cytosol)
   Genes: ECAI27_RS18065

29. 12-methyl-tetra-decanoyl-ACPmalonyl-[acyl-carrier-protein] C-acyltransferase (decarboxylating) (3OAS12M14), EC 2.3.1.41
   12-methyl-tetra-decanoyl-ACP + H+ + Malonyl-[acyl-carrier protein] => 14-methyl-3-oxo-hexa-decanoyl-ACP + acyl carrier protein + CO2  (cytosol)
   Genes: ECAI27_RS16275 and ECAI27_RS16255

30. 14-methyl-3-oxo-hexa-decanoyl-ACPNADP+ oxidoreductase (3OAR14M16), EC 1.1.1.100
   14-methyl-3-oxo-hexa-decanoyl-ACP + H+ + NADPH <=> 14-methyl-3-hydroxy-hexa-decanoyl-ACP + NADP+  (cytosol)
   Genes: ECAI27_RS20990 or ECAI27_RS16265

31. 14-methyl-3-hydroxy-hexa-decanoyl-ACP hydro-lyase (3HAD14M16), EC 4.2.1.59
   14-methyl-3-hydroxy-hexa-decanoyl-ACP => 14-methyl-trans-hexa-dec-2-enoyl-ACP + H2O  (cytosol)

32. 14-methyl-trans-hexa-dec-2-enoyl-ACPNAD+ oxidoreductase (A-specific) (EAR14M16x), EC 1.3.1.9
   14-methyl-trans-hexa-dec-2-enoyl-ACP + H+ + NADH => 14-methyl-hexa-decanoyl-ACP + NAD+  (cytosol)
   Genes: ECAI27_RS18065

33. 11-methyl-dodecanoyl-ACPmalonyl-[acyl-carrier-protein] C-acyltransferase (decarboxylating) (3OAS11M12), EC 2.3.1.41
   11-methyl-dodecanoyl-ACP + H+ + Malonyl-[acyl-carrier protein] => 13-methyl-3-oxo-tetra-decanoyl-ACP + acyl carrier protein + CO2  (cytosol)
   Genes: ECAI27_RS16255 and ECAI27_RS16275

34. 13-methyl-3-oxo-tetra-decanoyl-ACPNADP+ oxidoreductase (3OAR13M14), EC 1.1.1.100
   13-methyl-3-oxo-tetra-decanoyl-ACP + H+ + NADPH <=> 13-methyl-3-hydroxy-tetra-decanoyl-ACP + NADP+  (cytosol)
   Genes: ECAI27_RS20990 or ECAI27_RS16265

35. 13-methyl-3-hydroxy-tetra-decanoyl-ACP hydro-lyase (3HAD13M14), EC 4.2.1.59
   13-methyl-3-hydroxy-tetra-decanoyl-ACP => 13-methyl-trans-tetra-dec-2-enoyl-ACP + H2O  (cytosol)

36. 13-methyl-trans-tetra-dec-2-enoyl-ACPNAD+ oxidoreductase (A-specific) (EAR13M14x), EC 1.3.1.9
   13-methyl-trans-tetra-dec-2-enoyl-ACP + H+ + NADH => 13-methyl-tetra-decanoyl-ACP + NAD+  (cytosol)
   Genes: ECAI27_RS18065

37. 13-methyl-tetra-decanoyl-ACPmalonyl-[acyl-carrier-protein] C-acyltransferase (decarboxylating) (3OAS13M14), EC 2.3.1.41
   13-methyl-tetra-decanoyl-ACP + H+ + Malonyl-[acyl-carrier protein] => 15-methyl-3-oxo-hexa-decanoyl-ACP + acyl carrier protein + CO2  (cytosol)
   Genes: ECAI27_RS16275 and ECAI27_RS16255

38. 15-methyl-3-oxo-hexa-decanoyl-ACPNADP+ oxidoreductase (3OAR15M16), EC 1.1.1.100
   15-methyl-3-oxo-hexa-decanoyl-ACP + H+ + NADPH <=> 15-methyl-3-hydroxy-hexa-decanoyl-ACP + NADP+  (cytosol)
   Genes: ECAI27_RS20990 or ECAI27_RS16265

39. 15-methyl-3-hydroxy-hexa-decanoyl-ACP hydro-lyase (3HAD15M16), EC 4.2.1.59
   15-methyl-3-hydroxy-hexa-decanoyl-ACP => 15-methyl-trans-hexa-dec-2-enoyl-ACP + H2O  (cytosol)

40. 15-methyl-trans-hexa-dec-2-enoyl-ACPNAD+ oxidoreductase (A-specific) (EAR15M16x), EC 1.3.1.9
   15-methyl-trans-hexa-dec-2-enoyl-ACP + H+ + NADH => 15-methyl-hexa-decanoyl-ACP + NAD+  (cytosol)
   Genes: ECAI27_RS18065

41. 12-methyl-tridecanoyl-ACPmalonyl-[acyl-carrier-protein] C-acyltransferase (decarboxylating) (3OAS12M13), EC 2.3.1.41
   12-methyl-tridecanoyl-ACP + H+ + Malonyl-[acyl-carrier protein] => 14-methyl-3-oxo-pentadecanoyl-ACP + acyl carrier protein + CO2  (cytosol)
   Genes: ECAI27_RS16275 and ECAI27_RS16255

42. 14-methyl-3-oxo-pentadecanoyl-ACPNADP+ oxidoreductase (3OAR14M15), EC 1.1.1.100
   14-methyl-3-oxo-pentadecanoyl-ACP + H+ + NADPH <=> 14-methyl-3-hydroxy-pentadecanoyl-ACP + NADP+  (cytosol)
   Genes: ECAI27_RS16265 or ECAI27_RS20990

43. 2-methylpropionyl-ACPmalonyl-[acyl-carrier-protein] C-acyltransferase (decarboxylating) (3OAS2M3), EC 2.3.1.41
   2-methylpropionyl-ACP,isobutyryl-ACP + H+ + Malonyl-[acyl-carrier protein] => 4-methyl-3-oxo-pentanoyl-ACP + acyl carrier protein + CO2  (cytosol)
   Genes: ECAI27_RS16255 and ECAI27_RS16275

44. 4-methyl-3-oxo-pentanoyl-ACPNADP+ oxidoreductase (3OAR4M5), EC 1.1.1.100
   4-methyl-3-oxo-pentanoyl-ACP + H+ + NADPH <=> 4-methyl-3-hydroxy-pentanoyl-ACP + NADP+  (cytosol)
   Genes: ECAI27_RS16265 or ECAI27_RS20990

45. 3-methylbutanoyl-ACPmalonyl-[acyl-carrier-protein] C-acyltransferase (decarboxylating) (3OAS3M4), EC 2.3.1.41
   3-methylbutanoyl-ACP,isovaleryl-ACP + H+ + Malonyl-[acyl-carrier protein] => 5-methyl-3-oxo-hexanoyl-ACP + acyl carrier protein + CO2  (cytosol)
   Genes: ECAI27_RS16275 and ECAI27_RS16255

46. 5-methyl-3-oxo-hexanoyl-ACPNADP+ oxidoreductase (3OAR5M6), EC 1.1.1.100
   5-methyl-3-oxo-hexanoyl-ACP + H+ + NADPH <=> 5-methyl-3-hydroxy-hexanoyl-ACP + NADP+  (cytosol)
   Genes: ECAI27_RS20990 or ECAI27_RS16265

47. 5-methyl-3-hydroxy-hexanoyl-ACP hydro-lyase (3HAD5M6), EC 4.2.1.59
   5-methyl-3-hydroxy-hexanoyl-ACP => 5-methyl-trans-hex-2-enoyl-ACP + H2O  (cytosol)

48. 5-methyl-trans-hex-2-enoyl-ACPNAD+ oxidoreductase (A-specific) (EAR5M6x), EC 1.3.1.9
   5-methyl-trans-hex-2-enoyl-ACP + H+ + NADH => 5-methyl-hexanoyl-ACP + NAD+  (cytosol)
   Genes: ECAI27_RS18065

49. 5-methyl-hexanoyl-ACPmalonyl-[acyl-carrier-protein] C-acyltransferase (decarboxylating) (3OAS5M6), EC 2.3.1.41
   5-methyl-hexanoyl-ACP + H+ + Malonyl-[acyl-carrier protein] => 7-methyl-3-oxo-octanoyl-ACP + acyl carrier protein + CO2  (cytosol)
   Genes: ECAI27_RS16255 and ECAI27_RS16275

50. 7-methyl-3-oxo-octanoyl-ACPNADP+ oxidoreductase (3OAR7M8), EC 1.1.1.100
   7-methyl-3-oxo-octanoyl-ACP + H+ + NADPH <=> 7-methyl-3-hydroxy-octanoyl-ACP + NADP+  (cytosol)
   Genes: ECAI27_RS16265 or ECAI27_RS20990

51. 7-methyl-3-hydroxy-octanoyl-ACP hydro-lyase (3HAD7M8), EC 4.2.1.59
   7-methyl-3-hydroxy-octanoyl-ACP => 7-methyl-trans-oct-2-enoyl-ACP + H2O  (cytosol)

52. 7-methyl-trans-oct-2-enoyl-ACPNAD+ oxidoreductase (A-specific) (EAR7M8x), EC 1.3.1.9
   7-methyl-trans-oct-2-enoyl-ACP + H+ + NADH => 7-methyl-octanoyl-ACP + NAD+  (cytosol)
   Genes: ECAI27_RS18065

53. 7-methyl-octanoyl-ACPmalonyl-[acyl-carrier-protein] C-acyltransferase (decarboxylating) (3OAS7M8), EC 2.3.1.41
   7-methyl-octanoyl-ACP + H+ + Malonyl-[acyl-carrier protein] => 9-methyl-3-oxo-decanoyl-ACP + acyl carrier protein + CO2  (cytosol)
   Genes: ECAI27_RS16255 and ECAI27_RS16275

54. 9-methyl-3-oxo-decanoyl-ACPNADP+ oxidoreductase (3OAR9M10), EC 1.1.1.100
   9-methyl-3-oxo-decanoyl-ACP + H+ + NADPH <=> 9-methyl-3-hydroxy-decanoyl-ACP + NADP+  (cytosol)
   Genes: ECAI27_RS16265 or ECAI27_RS20990

55. 9-methyl-3-hydroxy-decanoyl-ACP hydro-lyase (3HAD9M10), EC 4.2.1.59
   9-methyl-3-hydroxy-decanoyl-ACP => 9-methyl-trans-dec-2-enoyl-ACP + H2O  (cytosol)

56. 9-methyl-trans-dec-2-enoyl-ACPNAD+ oxidoreductase (A-specific) (EAR9M10x), EC 1.3.1.9
   9-methyl-trans-dec-2-enoyl-ACP + H+ + NADH => 9-methyl-decanoyl-ACP + NAD+  (cytosol)
   Genes: ECAI27_RS18065

57. 9-methyl-decanoyl-ACPmalonyl-[acyl-carrier-protein] C-acyltransferase (decarboxylating) (3OAS9M10), EC 2.3.1.41
   9-methyl-decanoyl-ACP + H+ + Malonyl-[acyl-carrier protein] => 11-methyl-3-oxo-dodecanoyl-ACP + acyl carrier protein + CO2  (cytosol)
   Genes: ECAI27_RS16275 and ECAI27_RS16255

58. 11-methyl-3-oxo-dodecanoyl-ACPNADP+ oxidoreductase (3OAR11M12), EC 1.1.1.100
   11-methyl-3-oxo-dodecanoyl-ACP + H+ + NADPH <=> 11-methyl-3-hydroxy-dodecanoyl-ACP + NADP+  (cytosol)
   Genes: ECAI27_RS20990 or ECAI27_RS16265

59. 11-methyl-3-hydroxy-dodecanoyl-ACP hydro-lyase (3HAD11M12), EC 4.2.1.59
   11-methyl-3-hydroxy-dodecanoyl-ACP => 11-methyl-trans-dodec-2-enoyl-ACP + H2O  (cytosol)

60. 11-methyl-trans-dodec-2-enoyl-ACPNAD+ oxidoreductase (A-specific) (EAR11M12x), EC 1.3.1.9
   11-methyl-trans-dodec-2-enoyl-ACP + H+ + NADH => 11-methyl-dodecanoyl-ACP + NAD+  (cytosol)
   Genes: ECAI27_RS18065

61. 4-methyl-3-oxo-hexanoyl-ACPmalonyl-[acyl-carrier-protein] C-acyltransferase (decarboxylating) (3OAS4M3O6), EC 2.3.1.41
   2-methylbutanoyl-ACP,2-methylbutyryl-ACP + H+ + Malonyl-[acyl-carrier protein] => 4-methyl-3-oxo-hexanoyl-ACP + acyl carrier protein + CO2  (cytosol)
   Genes: ECAI27_RS16255 and ECAI27_RS16275

62. 4-methyl-3-oxo-hexanoyl-ACPNADP+ oxidoreductase (3OAR4M6), EC 1.1.1.100
   4-methyl-3-oxo-hexanoyl-ACP + H+ + NADPH <=> 4-methyl-3-hydroxy-hexanoyl-ACP + NADP+  (cytosol)
   Genes: ECAI27_RS16265 or ECAI27_RS20990

63. 4-methyl-3-hydroxy-hexanoyl-ACP hydro-lyase (3HAD4M6), EC 4.2.1.59
   4-methyl-3-hydroxy-hexanoyl-ACP => 4-methyl-trans-hex-2-enoyl-ACP + H2O  (cytosol)

64. 4-methyl-trans-hex-2-enoyl-ACPNAD+ oxidoreductase (A-specific) (EAR4M6x), EC 1.3.1.9
   4-methyl-trans-hex-2-enoyl-ACP + H+ + NADH => 4-methyl-hexanoyl-ACP + NAD+  (cytosol)
   Genes: ECAI27_RS18065

65. 4-methyl-hexanoyl-ACPmalonyl-[acyl-carrier-protein] C-acyltransferase (decarboxylating) (3OAS4M6), EC 2.3.1.41
   4-methyl-hexanoyl-ACP + H+ + Malonyl-[acyl-carrier protein] => 6-methyl-3-oxo-octanoyl-ACP + acyl carrier protein + CO2  (cytosol)
   Genes: ECAI27_RS16275 and ECAI27_RS16255

66. 6-methyl-3-oxo-octanoyl-ACPNADP+ oxidoreductase (3OAR6M8), EC 1.1.1.100
   6-methyl-3-oxo-octanoyl-ACP + H+ + NADPH <=> 6-methyl-3-hydroxy-octanoyl-ACP + NADP+  (cytosol)
   Genes: ECAI27_RS16265 or ECAI27_RS20990

67. 6-methyl-3-hydroxy-octanoyl-ACP hydro-lyase (3HAD6M8), EC 4.2.1.59
   6-methyl-3-hydroxy-octanoyl-ACP => 6-methyl-trans-oct-2-enoyl-ACP + H2O  (cytosol)

68. 6-methyl-trans-oct-2-enoyl-ACPNAD+ oxidoreductase (A-specific) (EAR6M8x), EC 1.3.1.9
   6-methyl-trans-oct-2-enoyl-ACP + H+ + NADH => 6-methyl-octanoyl-ACP + NAD+  (cytosol)
   Genes: ECAI27_RS18065

69. 6-methyl-octanoyl-ACPmalonyl-[acyl-carrier-protein] C-acyltransferase (decarboxylating) (3OAS6M8), EC 2.3.1.41
   6-methyl-octanoyl-ACP + H+ + Malonyl-[acyl-carrier protein] => 8-methyl-3-oxo-decanoyl-ACP + acyl carrier protein + CO2  (cytosol)
   Genes: ECAI27_RS16275 and ECAI27_RS16255

70. 8-methyl-3-oxo-decanoyl-ACPNADP+ oxidoreductase (3OAR8M10), EC 1.1.1.100
   8-methyl-3-oxo-decanoyl-ACP + H+ + NADPH <=> 8-methyl-3-hydroxy-decanoyl-ACP + NADP+  (cytosol)
   Genes: ECAI27_RS16265 or ECAI27_RS20990

71. 8-methyl-3-hydroxy-decanoyl-ACP hydro-lyase (3HAD8M10), EC 4.2.1.59
   8-methyl-3-hydroxy-decanoyl-ACP => 8-methyl-trans-dec-2-enoyl-ACP + H2O  (cytosol)

72. 8-methyl-trans-dec-2-enoyl-ACPNAD+ oxidoreductase (A-specific) (EAR8M10x), EC 1.3.1.9
   8-methyl-trans-dec-2-enoyl-ACP + H+ + NADH => 8-methyl-decanoyl-ACP + NAD+  (cytosol)
   Genes: ECAI27_RS18065

73. 8-methyl-decanoyl-ACPmalonyl-[acyl-carrier-protein] C-acyltransferase (decarboxylating) (3OAS8M10), EC 2.3.1.41
   8-methyl-decanoyl-ACP + H+ + Malonyl-[acyl-carrier protein] => 10-methyl-3-oxo-dodecanoyl-ACP + acyl carrier protein + CO2  (cytosol)
   Genes: ECAI27_RS16275 and ECAI27_RS16255

74. 10-methyl-3-oxo-dodecanoyl-ACPNADP+ oxidoreductase (3OAR10M12), EC 1.1.1.100
   10-methyl-3-oxo-dodecanoyl-ACP + H+ + NADPH <=> 10-methyl-3-hydroxy-dodecanoyl-ACP + NADP+  (cytosol)
   Genes: ECAI27_RS20990 or ECAI27_RS16265

75. 10-methyl-3-hydroxy-dodecanoyl-ACP hydro-lyase (3HAD10M12), EC 4.2.1.59
   10-methyl-3-hydroxy-dodecanoyl-ACP => 10-methyl-trans-dodec-2-enoyl-ACP + H2O  (cytosol)

76. 10-methyl-trans-dodec-2-enoyl-ACPNAD+ oxidoreductase (A-specific) (EAR10M12x), EC 1.3.1.9
   10-methyl-trans-dodec-2-enoyl-ACP + H+ + NADH => 10-methyl-dodecanoyl-ACP + NAD+  (cytosol)
   Genes: ECAI27_RS18065

77. 4-methyl-pentanoyl-ACPmalonyl-[acyl-carrier-protein] C-acyltransferase (decarboxylating) (3OAS4M5), EC 2.3.1.41
   4-methyl-pentanoyl-ACP + H+ + Malonyl-[acyl-carrier protein] => 6-methyl-3-oxo-heptanoyl-ACP + acyl carrier protein + CO2  (cytosol)
   Genes: ECAI27_RS16255 and ECAI27_RS16275

78. 6-methyl-3-oxo-heptanoyl-ACPNADP+ oxidoreductase (3OAR6M7), EC 1.1.1.100
   6-methyl-3-oxo-heptanoyl-ACP + H+ + NADPH <=> 6-methyl-3-hydroxy-heptanoyl-ACP + NADP+  (cytosol)
   Genes: ECAI27_RS16265 or ECAI27_RS20990

79. 3-oxoacyl-[acyl-carrier-protein] synthase (n-C6:0) (3OAS60), EC 2.3.1.41
   Butyryl-ACP (n-C4:0ACP) + H+ + Malonyl-[acyl-carrier protein] => 3-Oxohexanoyl-[acyl-carrier protein] + acyl carrier protein + CO2  (cytosol)
   Genes: (ECAI27_RS16255 and ECAI27_RS16275) or ECAI27_RS17215

80. 3-oxoacyl-[acyl-carrier-protein] reductase (n-C6:0) (3OAR60), EC 1.1.1.100
   3-Oxohexanoyl-[acyl-carrier protein] + H+ + NADPH <=> (R)-3-Hydroxyhexanoyl-[acyl-carrier protein] + NADP+  (cytosol)
   Genes: ECAI27_RS20990 or ECAI27_RS16265

81. 3-hydroxyacyl-[acyl-carrier-protein] dehydratase (n-C6:0) (3HAD60), EC 4.2.1.59
   (R)-3-Hydroxyhexanoyl-[acyl-carrier protein] => H2O + trans-Hex-2-enoyl-[acyl-carrier protein]  (cytosol)

82. enoyl-[acyl-carrier-protein] reductase (NADH) (n-C6:0) (EAR60x), EC 1.3.1.9
   H+ + NADH + trans-Hex-2-enoyl-[acyl-carrier protein] => Hexanoyl-ACP (n-C6:0ACP) + NAD+  (cytosol)
   Genes: ECAI27_RS18065

83. 3-oxoacyl-[acyl-carrier-protein] synthase (n-C8:0) (3OAS80), EC 2.3.1.41
   H+ + Hexanoyl-ACP (n-C6:0ACP) + Malonyl-[acyl-carrier protein] => 3-Oxooctanoyl-[acyl-carrier protein] + acyl carrier protein + CO2  (cytosol)
   Genes: (ECAI27_RS16275 and ECAI27_RS16255) or ECAI27_RS17215

84. 3-oxoacyl-[acyl-carrier-protein] reductase (n-C8:0) (3OAR80), EC 1.1.1.100
   3-Oxooctanoyl-[acyl-carrier protein] + H+ + NADPH <=> (R)-3-Hydroxyoctanoyl-[acyl-carrier protein] + NADP+  (cytosol)
   Genes: ECAI27_RS16265 or ECAI27_RS20990

85. 3-hydroxyacyl-[acyl-carrier-protein] dehydratase (n-C8:0) (3HAD80), EC 4.2.1.59
   (R)-3-Hydroxyoctanoyl-[acyl-carrier protein] => H2O + trans-Oct-2-enoyl-[acyl-carrier protein]  (cytosol)

86. enoyl-[acyl-carrier-protein] reductase (NADH) (n-C8:0) (EAR80x), EC 1.3.1.9
   H+ + NADH + trans-Oct-2-enoyl-[acyl-carrier protein] => NAD+ + Octanoyl-ACP (n-C8:0ACP)  (cytosol)
   Genes: ECAI27_RS18065

87. 6-methyl-heptanoyl-ACPmalonyl-[acyl-carrier-protein] C-acyltransferase (decarboxylating) (3OAS6M7), EC 2.3.1.41
   6-methyl-heptanoyl-ACP + H+ + Malonyl-[acyl-carrier protein] => 8-methyl-3-oxo-nonanoyl-ACP + acyl carrier protein + CO2  (cytosol)
   Genes: ECAI27_RS16275 and ECAI27_RS16255

88. 8-methyl-3-oxo-nonanoyl-ACPNADP+ oxidoreductase (3OAR8M9), EC 1.1.1.100
   8-methyl-3-oxo-nonanoyl-ACP + H+ + NADPH <=> 8-methyl-3-hydroxy-nonanoyl-ACP + NADP+  (cytosol)
   Genes: ECAI27_RS16265 or ECAI27_RS20990

89. 8-methyl-nonanoyl-ACPmalonyl-[acyl-carrier-protein] C-acyltransferase (decarboxylating) (3OAS8M9), EC 2.3.1.41
   8-methyl-nonanoyl-ACP + H+ + Malonyl-[acyl-carrier protein] => 10-methyl-3-oxo-undecanoyl-ACP + acyl carrier protein + CO2  (cytosol)
   Genes: ECAI27_RS16255 and ECAI27_RS16275

90. 10-methyl-3-oxo-undecanoyl-ACPNADP+ oxidoreductase (3OAR10M11), EC 1.1.1.100
   10-methyl-3-oxo-undecanoyl-ACP + H+ + NADPH <=> 10-methyl-3-hydroxy-undecanoyl-ACP + NADP+  (cytosol)
   Genes: ECAI27_RS20990 or ECAI27_RS16265

91. beta-ketoacyl-ACP synthase (KAS14), EC 2.3.1.41
   Acetyl-ACP + H+ + Malonyl-[acyl-carrier protein] => acyl carrier protein + Acetoacetyl-ACP + CO2  (cytosol)
   Genes: (ECAI27_RS16255 and ECAI27_RS16275) or ECAI27_RS17215

92. 3-oxoacyl-[acyl-carrier-protein] reductase (n-C4:0) (3OAR40), EC 1.1.1.100
   Acetoacetyl-ACP + H+ + NADPH <=> (3R)-3-Hydroxyacyl-[acyl-carrier protein] + NADP+  (cytosol)
   Genes: ECAI27_RS20990 or ECAI27_RS16265

93. 3-hydroxyacyl-[acyl-carrier-protein] dehydratase (n-C4:0) (3HAD40), EC 4.2.1.59
   (3R)-3-Hydroxyacyl-[acyl-carrier protein] => But-2-enoyl-[acyl-carrier protein] + H2O  (cytosol)

94. enoyl-[acyl-carrier-protein] reductase (NADH) (n-C4:0) (EAR40x), EC 1.3.1.9
   But-2-enoyl-[acyl-carrier protein] + H+ + NADH => Butyryl-ACP (n-C4:0ACP) + NAD+  (cytosol)
   Genes: ECAI27_RS18065

95. 12-methyl-trans-tridec-2-enoyl-ACPNAD+ oxidoreductase (A-specific) (EAR12M13x), EC 1.3.1.9
   12-methyl-trans-tridec-2-enoyl-ACP + H+ + NADH => 12-methyl-tridecanoyl-ACP + NAD+  (cytosol)
   Genes: ECAI27_RS18065

96. 14-methyl-trans-pentadec-2-enoyl-ACPNAD+ oxidoreductase (A-specific) (EAR14M15x), EC 1.3.1.9
   14-methyl-trans-pentadec-2-enoyl-ACP + H+ + NADH => 14-methyl-pentadecanoyl-ACP + NAD+  (cytosol)
   Genes: ECAI27_RS18065

97. 4-methyl-trans-pent-2-enoyl-ACPNAD+ oxidoreductase (A-specific) (EAR4M5x), EC 1.3.1.9
   4-methyl-trans-pent-2-enoyl-ACP + H+ + NADH => 4-methyl-pentanoyl-ACP + NAD+  (cytosol)
   Genes: ECAI27_RS18065

98. 6-methyl-trans-hept-2-enoyl-ACPNAD+ oxidoreductase (A-specific) (EAR6M7x), EC 1.3.1.9
   6-methyl-trans-hept-2-enoyl-ACP + H+ + NADH => 6-methyl-heptanoyl-ACP + NAD+  (cytosol)
   Genes: ECAI27_RS18065

99. 8-methyl-trans-non-2-enoyl-ACPNAD+ oxidoreductase (A-specific) (EAR8M9x), EC 1.3.1.9
   8-methyl-trans-non-2-enoyl-ACP + H+ + NADH => 8-methyl-nonanoyl-ACP + NAD+  (cytosol)
   Genes: ECAI27_RS18065

100. 3-hydroxyacyl-CoA dehydratase (3-hydroxyisobutyryl-CoA) (ECOAH12), EC 4.2.1.17
   2-Methylprop-2-enoyl-CoA + H2O => (S)-3-Hydroxyisobutyryl-CoA  (cytosol)
   Genes: ECAI27_RS06005 or ECAI27_RS02440

101. 3-hydroxyacyl-CoA ((R)-3-hydroxybutanoyl-CoA) (ECOAH1R), EC 4.2.1.55
   (R)-3-hydroxybutanoyl-CoA(4-) <=> crotonoyl-CoA(4-) + H2O  (cytosol)
   Genes: ECAI27_RS21000

102. 3-hydroxyacyl-CoA dehydratase (3-hydroxybutanoyl-CoA) (ECOAH1), EC 4.2.1.17
   (S)-3-hydroxybutanoyl-CoA(4-) <=> crotonoyl-CoA(4-) + H2O  (cytosol)
   Genes: ECAI27_RS06005 or ECAI27_RS02440

103. 2-Methylprop-2-enoyl-CoA (2-Methylbut-2-enoyl-CoA) (ECOAH9), EC 4.2.1.17
   2-methylcrotonoyl-CoA(4-) + H2O <=> (2S,3S)-3-hydroxy-2-methylbutanoyl-CoA(4-)  (cytosol)
   Genes: ECAI27_RS02440 or ECAI27_RS06005

104. 3-hydroxyacyl-CoA dehydrogenase (2-Methylacetoacetyl-CoA) (HACD9), EC 1.1.1.35
   (2S,3S)-3-hydroxy-2-methylbutanoyl-CoA(4-) + NAD+ <=> 2-methylacetoacetyl-CoA(4-) + H+ + NADH  (cytosol)
   Genes: ((ECAI27_RS02440 or ECAI27_RS06005) and unknown gene) or (ECAI27_RS06005 or ECAI27_RS02440)

105. Fatty-Acid- Coenzyme A Ligase (Tetradecanoate) (FACOAL140i), EC 6.2.1.3
   ATP + CoA + tetradecanoate (n-C14:0) => AMP + Diphosphate + Tetradecanoyl-CoA (n-C14:0CoA)  (cytosol)
   Genes: WP_001295492.1 or ECAI27_RS04920

106. C160 Fatty Acid Activation (FACOAL160i), EC 6.2.1.3
   ATP + CoA + Hexadecanoate (n-C16:0) => AMP + Palmitoyl-CoA (n-C16:0CoA) + Diphosphate  (cytosol)
   Genes: ECAI27_RS04920 or WP_001295492.1

107. Fatty-Acid- Coenzyme A Ligase (Hexadecenoate) (FACOAL161)
   ATP + CoA + Hexadecenoate (n-C16:1) <=> AMP + Hexadecenoyl-CoA (n-C16:1CoA) + Diphosphate  (cytosol)
   Genes: WP_001295492.1 or ECAI27_RS04920

108. C180 Fatty Acid Activation (FACOAL180i), EC 6.2.1.3
   ATP + CoA + octadecanoate (n-C18:0) => AMP + Diphosphate + Stearoyl-CoA (n-C18:0CoA)  (cytosol)
   Genes: ECAI27_RS04920 or WP_001295492.1

109. C181 Fatty Acid Activation (FACOAL181i), EC 6.2.1.3
   ATP + CoA + octadecenoate (n-C18:1) => AMP + Octadecenoyl-CoA (n-C18:1CoA) + Diphosphate  (cytosol)
   Genes: ECAI27_RS04920 or WP_001295492.1

110. fatty-acid--CoA ligase (ANTEISO15) (FACOALAI15), EC 6.2.1.3
   ATP + CoA + Fatty acid (Anteiso-C15:0) <=> fa4coa,Anteiso-C15:0 CoA Anteisopentadecanoyl-CoA + AMP + Diphosphate  (cytosol)
   Genes: ECAI27_RS04920 or WP_001295492.1

111. fatty-acid--CoA ligase (ANTEISO17) (FACOALAI17), EC 6.2.1.3
   ATP + CoA + Fatty acid (Anteiso-C17:0) <=> fa12coa,Anteiso-C17:0 CoA Anteisoheptadecanoyl-CoA + AMP + Diphosphate  (cytosol)
   Genes: ECAI27_RS04920 or WP_001295492.1

112. fatty-acid--CoA ligase (ISO14) (FACOALI14), EC 6.2.1.3
   ATP + CoA + Fatty acid (Iso-C14:0) <=> AMP + fa1coa,Iso-C14:0 CoA Isotetradecanoyl-CoA + Diphosphate  (cytosol)
   Genes: ECAI27_RS04920 or WP_001295492.1

113. fatty-acid--CoA ligase (ISO15) (FACOALI15), EC 6.2.1.3
   ATP + CoA + Fatty acid (Iso-C15:0) <=> AMP + fa3coa,Iso-C15:0 CoA Isopentadecanoyl-CoA + Diphosphate  (cytosol)
   Genes: WP_001295492.1 or ECAI27_RS04920

114. fatty-acid--CoA ligase (ISO16) (FACOALI16), EC 6.2.1.3
   ATP + CoA + Fatty acid (iso-C16:0) <=> AMP + fa6coa,Iso-C16:0 CoA Isohexadecanoyl-CoA + Diphosphate  (cytosol)
   Genes: WP_001295492.1 or ECAI27_RS04920

115. fatty-acid--CoA ligase (ISO17) (FACOALI17), EC 6.2.1.3
   ATP + CoA + Fatty acid (Iso-C17:0) <=> AMP + fa11coa, Iso-C17:0 CoA Isoheptadecanoyl-CoA + Diphosphate  (cytosol)
   Genes: ECAI27_RS04920 or WP_001295492.1

116. 3-hydroxyacyl-CoA dehydrogenase (acetoacetyl-CoA) (HACD1), EC 1.1.1.35
   Acetoacetyl-CoA + H+ + NADH <=> (S)-3-hydroxybutanoyl-CoA(4-) + NAD+  (cytosol)
   Genes: (unknown gene and (ECAI27_RS06005 or ECAI27_RS02440)) or (ECAI27_RS02440 or ECAI27_RS06005)

117. 3-hydroxyacyl-CoA dehydrogenase (3-oxohexanoyl-CoA) (HACD2), EC 1.1.1.35
   3-Oxohexanoyl-CoA + H+ + NADH <=> (S)-3-Hydroxyhexanoyl-CoA + NAD+  (cytosol)
   Genes: ((ECAI27_RS06005 or ECAI27_RS02440) and unknown gene) or (ECAI27_RS06005 or ECAI27_RS02440)

118. 3-hydroxyacyl-CoA dehydrogenase (3-oxooctanoyl-CoA) (HACD3), EC 1.1.1.35
   3-Oxooctanoyl-CoA + H+ + NADH <=> (S)-3-Hydroxyoctanoyl-CoA + NAD+  (cytosol)
   Genes: (unknown gene and (ECAI27_RS06005 or ECAI27_RS02440)) or (ECAI27_RS06005 or ECAI27_RS02440)

119. 3-hydroxyacyl-CoA dehydratase (3-hydroxyoctanoyl-CoA) (ECOAH3), EC 4.2.1.17
   (S)-3-Hydroxyoctanoyl-CoA <=> H2O + trans-Oct-2-enoyl-CoA  (cytosol)
   Genes: ECAI27_RS06005 or ECAI27_RS02440

120. 3-hydroxyacyl-CoA dehydrogenase (3-oxodecanoyl-CoA) (HACD4), EC 1.1.1.35
   3-Oxodecanoyl-CoA + H+ + NADH <=> (S)-3-Hydroxydecanoyl-CoA + NAD+  (cytosol)
   Genes: (unknown gene and (ECAI27_RS06005 or ECAI27_RS02440)) or (ECAI27_RS02440 or ECAI27_RS06005)

121. 3-hydroxyacyl-CoA dehydratase (3-hydroxydecanoyl-CoA) (ECOAH4), EC 4.2.1.17
   (S)-3-Hydroxydecanoyl-CoA <=> trans-Dec-2-enoyl-CoA + H2O  (cytosol)
   Genes: ECAI27_RS02440 or ECAI27_RS06005

122. 3-hydroxyacyl-CoA dehydrogenase (3-oxododecanoyl-CoA) (HACD5), EC 1.1.1.35
   3-Oxododecanoyl-CoA + H+ + NADH <=> (S)-3-Hydroxydodecanoyl-CoA + NAD+  (cytosol)
   Genes: ((ECAI27_RS06005 or ECAI27_RS02440) and unknown gene) or (ECAI27_RS06005 or ECAI27_RS02440)

123. 3-hydroxyacyl-CoA dehydratase (3-hydroxydodecanoyl-CoA) (ECOAH5), EC 4.2.1.17
   (S)-3-Hydroxydodecanoyl-CoA <=> trans-Dodec-2-enoyl-CoA + H2O  (cytosol)
   Genes: ECAI27_RS06005 or ECAI27_RS02440

124. 3-hydroxyacyl-CoA dehydrogenase (3-oxotetradecanoyl-CoA) (HACD6), EC 1.1.1.35
   3-Oxotetradecanoyl-CoA + H+ + NADH <=> (S)-3-Hydroxytetradecanoyl-CoA + NAD+  (cytosol)
   Genes: ((ECAI27_RS02440 or ECAI27_RS06005) and unknown gene) or (ECAI27_RS02440 or ECAI27_RS06005)

125. 3-hydroxyacyl-CoA dehydratase (3-hydroxytetradecanoyl-CoA) (ECOAH6), EC 4.2.1.17
   (S)-3-Hydroxytetradecanoyl-CoA <=> H2O + trans-Tetradec-2-enoyl-CoA  (cytosol)
   Genes: ECAI27_RS06005 or ECAI27_RS02440

126. 3-hydroxyacyl-CoA dehydrogenase (3-oxohexadecanoyl-CoA) (HACD7), EC 1.1.1.35
   3-oxopalmitoyl-CoA(4-) + H+ + NADH <=> (S)-3-Hydroxyhexadecanoyl-CoA + NAD+  (cytosol)
   Genes: (unknown gene and (ECAI27_RS02440 or ECAI27_RS06005)) or (ECAI27_RS06005 or ECAI27_RS02440)

127. 3-hydroxyacyl-CoA dehydratase (3-hydroxyhexadecanoyl-CoA) (ECOAH7), EC 4.2.1.17
   (S)-3-Hydroxyhexadecanoyl-CoA <=> H2O + trans-Hexadec-2-enoyl-CoA  (cytosol)
   Genes: ECAI27_RS06005 or ECAI27_RS02440

128. 3-hydroxyadipyl-CoA dehydrogenase (NADH) (HADPCOADH3), EC 1.1.1.35
   (3S)-3-Hydroxyadipyl-CoA + NAD+ => H+ + NADH + 3-Oxoadipyl-CoA  (cytosol)
   Genes: ((ECAI27_RS02440 or ECAI27_RS06005) and unknown gene) or (ECAI27_RS02440 or ECAI27_RS06005)

129. Palmitoyl Coenzyme A Hydrolase (RE0578C)
   docosanoylcoa + H2O <=> CoA + Behenic acid + H+  (cytosol)
   Genes: ECAI27_RS18525 or ECAI27_RS06420 or WP_000419057.1

130. Palmitoyl Coenzyme A Hydrolase (RE0579C), EC 3.1.2.2
   H2O + tetracosanoyl-CoA (n-C24:0CoA) <=> CoA + H+ + lignocerate  (cytosol)
   Genes: ECAI27_RS18525 or ECAI27_RS06420 or WP_000419057.1

131. RE3237 (RE3237C)
   H2O + nervonyl coenzyme A <=> CoA + H+ + nervonate  (cytosol)
   Genes: WP_000419057.1 or ECAI27_RS06420 or ECAI27_RS18525

132. RE3238 (RE3238C)
   11-cis-eicosenoyl-CoA + H2O <=> Eicosenoic acid + CoA + H+  (cytosol)
   Genes: ECAI27_RS06420 or WP_000419057.1 or ECAI27_RS18525

133. RE3239 (RE3239C)
   cis-13-docosenoyl-CoA + H2O <=> CoA + docosenoic acid (C22:1) + H+  (cytosol)
   Genes: ECAI27_RS18525 or WP_000419057.1 or ECAI27_RS06420